Nitrogen metabolism in Corynebacterium jeikeium
Subsystem of 38289.55 (emmamglass/Bacterial_Pathogens_GENRE_Database), a genome-scale metabolic model of Corynebacterium jeikeium. It holds 6 reactions and 8 genes.
The model file names no subsystems; reactions are grouped by the subsystem or pathway that their identifiers have in BiGG, VMH, KEGG or MetaCyc, so a group may be only a fragment of its pathway.
Gene identifiers with a prefix, such as nik:F5I99_00255, appear to be sequence matches in KEGG and can belong to other species.

1. reduced ferredoxin:dinitrogen oxidoreductase (ATP-hydrolysing) (rxn06874_c), EC 1.18.6.1
   N2 + 8 Reducedferredoxin + 16 H2O + 16 ATP <=> 8 Oxidizedferredoxin + H2 + 16 ADP + 16 Phosphate + 2 NH3 + 6 H+  (cytosol)
   Genes: nik:F5I99_00255 or geo:Geob_2455

2. ATP:carbamate phosphotransferase (rxn01016_c), EC 2.7.2.2
   Carbamate + ATP <=> ADP + Carbamoylphosphate  (cytosol)
   Genes: haxi:HAALTHF_04080n or coa:DR71_2169 or coa:DR71_2170

3. ethylnitronate:oxygen 2-oxidoreductase (nitrite-forming) (rxn14250_c), EC 1.13.12.16
   Ethylnitronate + O2 + H+ + FMNH2 <=> Nitrite + H2O + FMN + Acetaldehyde  (cytosol)
   Genes: coa:DR71_948

4. ammonia:ferricytochrome-c oxidoreductase (rxn03978_c), EC 1.7.2.2
   2 H2O + NH3 + 6 Cytochrome c3+ <=> 7 H+ + Nitrite + 6 Cytochrome c2+  (cytosol)
   Genes: dak:DaAHT2_0048

5. Nitrite Reductase (No-Forming) (rxn35316_c), EC 1.7.2.1
   H+ + Nitrite + Cytochrome c2+ <=> NO + H2O + Cytochrome c3+  (cytosol)
   Genes: coa:DR71_1140

6. Nitric-Oxide:Oxidized Azurin Oxidoreductase (rxn05890_c), EC 1.7.2.1
   Oxidized azurin + H2O + NO <=> Reduced azurin + H+ + Nitrite  (cytosol)
   Genes: coa:DR71_1140